One subsystem of Psychrobacter_sp_S7_bc06_testmultiplegenomes (TheMEMOLab/SalmonMicrobialGenomeAtlas_SMGA), a genome-scale metabolic model of an organism or community that the file does not name: 109 reactions and 25 genes.

reaction | equation | compartment | EC | gene rule | PMID
3-hydroxyacyl-[acyl-carrier-protein] dehydratase (n-C12:1) | (R)-3-hydroxy-cis-dodec-5-enoyl-[acyl-carrier protein] => H2O + trans-3-cis-5-dodecenoyl-[acyl-carrier protein] | cytosol | 4.2.1.61 | Psychrobacter_sp._S7_bc06__testmultiplegenomes.RAST.CDS.778 | -
3-hydroxyacyl-[acyl-carrier-protein] dehydratase (n-C14:1) | (R)-3-hydroxy-cis-myristol-7-eoyl-[acyl-carrier protein] => H2O + trans-3-cis-7-myristoleoyl-[acyl-carrier protein] | cytosol | 4.2.1.61 | Psychrobacter_sp._S7_bc06__testmultiplegenomes.RAST.CDS.778 | -
10-methyl-3-oxo-undecanoyl-ACPNADP+ oxidoreductase | 10-methyl-3-oxo-undecanoyl-ACP + H+ + NADPH <=> 10-methyl-3-hydroxy-undecanoyl-ACP + NADP+ | cytosol | - | Psychrobacter_sp._S7_bc06__testmultiplegenomes.RAST.CDS.466 | -
10-methyl-3-oxo-dodecanoyl-ACPNADP+ oxidoreductase | 10-methyl-3-oxo-dodecanoyl-ACP + H+ + NADPH <=> 10-methyl-3-hydroxy-dodecanoyl-ACP + NADP+ | cytosol | - | Psychrobacter_sp._S7_bc06__testmultiplegenomes.RAST.CDS.466 | -
10-methyl-3-hydroxy-dodecanoyl-ACP hydro-lyase | 10-methyl-3-hydroxy-dodecanoyl-ACP => 10-methyl-trans-dodec-2-enoyl-ACP + H2O | cytosol | - | Psychrobacter_sp._S7_bc06__testmultiplegenomes.RAST.CDS.778 | -
10-methyl-trans-dodec-2-enoyl-ACPNAD+ oxidoreductase (A-specific) | 10-methyl-trans-dodec-2-enoyl-ACP + H+ + NADH => 10-methyl-dodecanoyl-ACP + NAD+ | cytosol | - | Psychrobacter_sp._S7_bc06__testmultiplegenomes.RAST.CDS.1361 | -
11-methyl-3-oxo-dodecanoyl-ACPNADP+ oxidoreductase | 11-methyl-3-oxo-dodecanoyl-ACP + H+ + NADPH <=> 11-methyl-3-hydroxy-dodecanoyl-ACP + NADP+ | cytosol | - | Psychrobacter_sp._S7_bc06__testmultiplegenomes.RAST.CDS.466 | -
11-methyl-3-hydroxy-dodecanoyl-ACP hydro-lyase | 11-methyl-3-hydroxy-dodecanoyl-ACP => 11-methyl-trans-dodec-2-enoyl-ACP + H2O | cytosol | - | Psychrobacter_sp._S7_bc06__testmultiplegenomes.RAST.CDS.778 | -
11-methyl-trans-dodec-2-enoyl-ACPNAD+ oxidoreductase (A-specific) | 11-methyl-trans-dodec-2-enoyl-ACP + H+ + NADH => 11-methyl-dodecanoyl-ACP + NAD+ | cytosol | - | Psychrobacter_sp._S7_bc06__testmultiplegenomes.RAST.CDS.1361 | -
12-methyl-3-oxo-tridecanoyl-ACPNADP+ oxidoreductase | 12-methyl-3-oxo-tridecanoyl-ACP + H+ + NADPH <=> 12-methyl-3-hydroxy-tridecanoyl-ACP + NADP+ | cytosol | - | Psychrobacter_sp._S7_bc06__testmultiplegenomes.RAST.CDS.466 | -
12-methyl-3-oxo-tetra-decanoyl-ACPNADP+ oxidoreductase | 12-methyl-3-oxo-tetra-decanoyl-ACP + H+ + NADPH <=> 12-methyl-3-hydroxy-tetra-decanoyl-ACP + NADP+ | cytosol | - | Psychrobacter_sp._S7_bc06__testmultiplegenomes.RAST.CDS.466 | -
13-methyl-3-oxo-tetra-decanoyl-ACPNADP+ oxidoreductase | 13-methyl-3-oxo-tetra-decanoyl-ACP + H+ + NADPH <=> 13-methyl-3-hydroxy-tetra-decanoyl-ACP + NADP+ | cytosol | - | Psychrobacter_sp._S7_bc06__testmultiplegenomes.RAST.CDS.466 | -
14-methyl-3-oxo-pentadecanoyl-ACPNADP+ oxidoreductase | 14-methyl-3-oxo-pentadecanoyl-ACP + H+ + NADPH <=> 14-methyl-3-hydroxy-pentadecanoyl-ACP + NADP+ | cytosol | - | Psychrobacter_sp._S7_bc06__testmultiplegenomes.RAST.CDS.466 | -
14-methyl-3-oxo-hexa-decanoyl-ACPNADP+ oxidoreductase | 14-methyl-3-oxo-hexa-decanoyl-ACP + H+ + NADPH <=> 14-methyl-3-hydroxy-hexa-decanoyl-ACP + NADP+ | cytosol | - | Psychrobacter_sp._S7_bc06__testmultiplegenomes.RAST.CDS.466 | -
14-methyl-3-hydroxy-hexa-decanoyl-ACP hydro-lyase | 14-methyl-3-hydroxy-hexa-decanoyl-ACP => 14-methyl-trans-hexa-dec-2-enoyl-ACP + H2O | cytosol | - | Psychrobacter_sp._S7_bc06__testmultiplegenomes.RAST.CDS.778 | -
14-methyl-trans-hexa-dec-2-enoyl-ACPNAD+ oxidoreductase (A-specific) | 14-methyl-trans-hexa-dec-2-enoyl-ACP + H+ + NADH => 14-methyl-hexa-decanoyl-ACP + NAD+ | cytosol | - | Psychrobacter_sp._S7_bc06__testmultiplegenomes.RAST.CDS.1361 | -
15-methyl-3-oxo-hexa-decanoyl-ACPNADP+ oxidoreductase | 15-methyl-3-oxo-hexa-decanoyl-ACP + H+ + NADPH <=> 15-methyl-3-hydroxy-hexa-decanoyl-ACP + NADP+ | cytosol | - | Psychrobacter_sp._S7_bc06__testmultiplegenomes.RAST.CDS.466 | -
15-methyl-3-hydroxy-hexa-decanoyl-ACP hydro-lyase | 15-methyl-3-hydroxy-hexa-decanoyl-ACP => 15-methyl-trans-hexa-dec-2-enoyl-ACP + H2O | cytosol | - | Psychrobacter_sp._S7_bc06__testmultiplegenomes.RAST.CDS.778 | -
15-methyl-trans-hexa-dec-2-enoyl-ACPNAD+ oxidoreductase (A-specific) | 15-methyl-trans-hexa-dec-2-enoyl-ACP + H+ + NADH => 15-methyl-hexa-decanoyl-ACP + NAD+ | cytosol | - | Psychrobacter_sp._S7_bc06__testmultiplegenomes.RAST.CDS.1361 | -
4-methyl-3-oxo-pentanoyl-ACPNADP+ oxidoreductase | 4-methyl-3-oxo-pentanoyl-ACP + H+ + NADPH <=> 4-methyl-3-hydroxy-pentanoyl-ACP + NADP+ | cytosol | - | Psychrobacter_sp._S7_bc06__testmultiplegenomes.RAST.CDS.466 | -
4-methyl-3-oxo-hexanoyl-ACPNADP+ oxidoreductase | 4-methyl-3-oxo-hexanoyl-ACP + H+ + NADPH <=> 4-methyl-3-hydroxy-hexanoyl-ACP + NADP+ | cytosol | - | Psychrobacter_sp._S7_bc06__testmultiplegenomes.RAST.CDS.466 | -
4-methyl-3-hydroxy-hexanoyl-ACP hydro-lyase | 4-methyl-3-hydroxy-hexanoyl-ACP => 4-methyl-trans-hex-2-enoyl-ACP + H2O | cytosol | - | Psychrobacter_sp._S7_bc06__testmultiplegenomes.RAST.CDS.778 | -
4-methyl-trans-hex-2-enoyl-ACPNAD+ oxidoreductase (A-specific) | 4-methyl-trans-hex-2-enoyl-ACP + H+ + NADH => 4-methyl-hexanoyl-ACP + NAD+ | cytosol | - | Psychrobacter_sp._S7_bc06__testmultiplegenomes.RAST.CDS.1361 | -
5-methyl-3-oxo-hexanoyl-ACPNADP+ oxidoreductase | 5-methyl-3-oxo-hexanoyl-ACP + H+ + NADPH <=> 5-methyl-3-hydroxy-hexanoyl-ACP + NADP+ | cytosol | - | Psychrobacter_sp._S7_bc06__testmultiplegenomes.RAST.CDS.466 | -
5-methyl-3-hydroxy-hexanoyl-ACP hydro-lyase | 5-methyl-3-hydroxy-hexanoyl-ACP => 5-methyl-trans-hex-2-enoyl-ACP + H2O | cytosol | - | Psychrobacter_sp._S7_bc06__testmultiplegenomes.RAST.CDS.778 | -
5-methyl-trans-hex-2-enoyl-ACPNAD+ oxidoreductase (A-specific) | 5-methyl-trans-hex-2-enoyl-ACP + H+ + NADH => 5-methyl-hexanoyl-ACP + NAD+ | cytosol | - | Psychrobacter_sp._S7_bc06__testmultiplegenomes.RAST.CDS.1361 | -
6-methyl-3-oxo-heptanoyl-ACPNADP+ oxidoreductase | 6-methyl-3-oxo-heptanoyl-ACP + H+ + NADPH <=> 6-methyl-3-hydroxy-heptanoyl-ACP + NADP+ | cytosol | - | Psychrobacter_sp._S7_bc06__testmultiplegenomes.RAST.CDS.466 | -
6-methyl-3-oxo-octanoyl-ACPNADP+ oxidoreductase | 6-methyl-3-oxo-octanoyl-ACP + H+ + NADPH <=> 6-methyl-3-hydroxy-octanoyl-ACP + NADP+ | cytosol | - | Psychrobacter_sp._S7_bc06__testmultiplegenomes.RAST.CDS.466 | -
7-methyl-3-oxo-octanoyl-ACPNADP+ oxidoreductase | 7-methyl-3-oxo-octanoyl-ACP + H+ + NADPH <=> 7-methyl-3-hydroxy-octanoyl-ACP + NADP+ | cytosol | - | Psychrobacter_sp._S7_bc06__testmultiplegenomes.RAST.CDS.466 | -
7-methyl-3-hydroxy-octanoyl-ACP hydro-lyase | 7-methyl-3-hydroxy-octanoyl-ACP => 7-methyl-trans-oct-2-enoyl-ACP + H2O | cytosol | - | Psychrobacter_sp._S7_bc06__testmultiplegenomes.RAST.CDS.778 | -
7-methyl-trans-oct-2-enoyl-ACPNAD+ oxidoreductase (A-specific) | 7-methyl-trans-oct-2-enoyl-ACP + H+ + NADH => 7-methyl-octanoyl-ACP + NAD+ | cytosol | - | Psychrobacter_sp._S7_bc06__testmultiplegenomes.RAST.CDS.1361 | -
8-methyl-3-oxo-decanoyl-ACPNADP+ oxidoreductase | 8-methyl-3-oxo-decanoyl-ACP + H+ + NADPH <=> 8-methyl-3-hydroxy-decanoyl-ACP + NADP+ | cytosol | - | Psychrobacter_sp._S7_bc06__testmultiplegenomes.RAST.CDS.466 | -
8-methyl-3-oxo-nonanoyl-ACPNADP+ oxidoreductase | 8-methyl-3-oxo-nonanoyl-ACP + H+ + NADPH <=> 8-methyl-3-hydroxy-nonanoyl-ACP + NADP+ | cytosol | - | Psychrobacter_sp._S7_bc06__testmultiplegenomes.RAST.CDS.466 | -
9-methyl-3-oxo-decanoyl-ACPNADP+ oxidoreductase | 9-methyl-3-oxo-decanoyl-ACP + H+ + NADPH <=> 9-methyl-3-hydroxy-decanoyl-ACP + NADP+ | cytosol | - | Psychrobacter_sp._S7_bc06__testmultiplegenomes.RAST.CDS.466 | -
acyl-CoA dehydrogenase (hexanoyl-CoA) | FAD + Hexanoyl-CoA (n-C6:0CoA) <=> FADH2 + trans-Hex-2-enoyl-CoA | cytosol | 1.3.99.3 | (Psychrobacter_sp._S7_bc06__testmultiplegenomes.RAST.CDS.1170 or Psychrobacter_sp._S7_bc06__testmultiplegenomes.RAST.CDS.139 or Psychrobacter_sp._S7_bc06__testmultiplegenomes.RAST.CDS.1583 or Psychrobacter_sp._S7_bc06__testmultiplegenomes.RAST.CDS.2276) or Psychrobacter_sp._S7_bc06__testmultiplegenomes.RAST.CDS.1393 | -
3-hydroxyacyl-CoA dehydratase (3-hydroxyhexanoyl-CoA) | (S)-3-Hydroxyhexanoyl-CoA <=> H2O + trans-Hex-2-enoyl-CoA | cytosol | 4.2.1.17, 4.2.1.74 | Psychrobacter_sp._S7_bc06__testmultiplegenomes.RAST.CDS.1472 or (Psychrobacter_sp._S7_bc06__testmultiplegenomes.RAST.CDS.962 or Psychrobacter_sp._S7_bc06__testmultiplegenomes.RAST.CDS.2393 or Psychrobacter_sp._S7_bc06__testmultiplegenomes.RAST.CDS.2704 or Psychrobacter_sp._S7_bc06__testmultiplegenomes.RAST.CDS.1725 or Psychrobacter_sp._S7_bc06__testmultiplegenomes.RAST.CDS.428) | -
acyl-CoA dehydrogenase (octanoyl-CoA) | FAD + Octanoyl-CoA (n-C8:0CoA) <=> FADH2 + trans-Oct-2-enoyl-CoA | cytosol | 1.3.3.6, 1.3.8.7, 1.3.8.8 | Psychrobacter_sp._S7_bc06__testmultiplegenomes.RAST.CDS.1170 or Psychrobacter_sp._S7_bc06__testmultiplegenomes.RAST.CDS.139 or Psychrobacter_sp._S7_bc06__testmultiplegenomes.RAST.CDS.1583 or Psychrobacter_sp._S7_bc06__testmultiplegenomes.RAST.CDS.2276 | -
3-hydroxyacyl-CoA dehydratase (3-hydroxyoctanoyl-CoA) | (S)-3-Hydroxyoctanoyl-CoA <=> H2O + trans-Oct-2-enoyl-CoA | cytosol | 4.2.1.17, 4.2.1.74 | (Psychrobacter_sp._S7_bc06__testmultiplegenomes.RAST.CDS.1725 or Psychrobacter_sp._S7_bc06__testmultiplegenomes.RAST.CDS.428 or Psychrobacter_sp._S7_bc06__testmultiplegenomes.RAST.CDS.2704 or Psychrobacter_sp._S7_bc06__testmultiplegenomes.RAST.CDS.962 or Psychrobacter_sp._S7_bc06__testmultiplegenomes.RAST.CDS.2393) or Psychrobacter_sp._S7_bc06__testmultiplegenomes.RAST.CDS.1472 | -
acyl-CoA dehydrogenase (decanoyl-CoA) | Decanoyl-CoA (n-C10:0CoA) + FAD <=> trans-Dec-2-enoyl-CoA + FADH2 | cytosol | 1.3.99.3 | Psychrobacter_sp._S7_bc06__testmultiplegenomes.RAST.CDS.1583 or Psychrobacter_sp._S7_bc06__testmultiplegenomes.RAST.CDS.2276 or Psychrobacter_sp._S7_bc06__testmultiplegenomes.RAST.CDS.139 or Psychrobacter_sp._S7_bc06__testmultiplegenomes.RAST.CDS.1170 | -
3-hydroxyacyl-CoA dehydratase (3-hydroxydecanoyl-CoA) | (S)-3-Hydroxydecanoyl-CoA <=> trans-Dec-2-enoyl-CoA + H2O | cytosol | 4.2.1.17, 4.2.1.74 | (Psychrobacter_sp._S7_bc06__testmultiplegenomes.RAST.CDS.1725 or Psychrobacter_sp._S7_bc06__testmultiplegenomes.RAST.CDS.428 or Psychrobacter_sp._S7_bc06__testmultiplegenomes.RAST.CDS.2704 or Psychrobacter_sp._S7_bc06__testmultiplegenomes.RAST.CDS.2393 or Psychrobacter_sp._S7_bc06__testmultiplegenomes.RAST.CDS.962) or Psychrobacter_sp._S7_bc06__testmultiplegenomes.RAST.CDS.1472 | -
acyl-CoA dehydrogenase (dodecanoyl-CoA) | Dodecanoyl-CoA (n-C12:0CoA) + FAD <=> trans-Dodec-2-enoyl-CoA + FADH2 | cytosol | 1.3.3.6, 1.3.8.7, 1.3.8.8 | Psychrobacter_sp._S7_bc06__testmultiplegenomes.RAST.CDS.139 or Psychrobacter_sp._S7_bc06__testmultiplegenomes.RAST.CDS.1583 or Psychrobacter_sp._S7_bc06__testmultiplegenomes.RAST.CDS.2276 or Psychrobacter_sp._S7_bc06__testmultiplegenomes.RAST.CDS.1170 | -
3-hydroxyacyl-CoA dehydratase (3-hydroxydodecanoyl-CoA) | (S)-3-Hydroxydodecanoyl-CoA <=> trans-Dodec-2-enoyl-CoA + H2O | cytosol | 4.2.1.17, 4.2.1.74 | (Psychrobacter_sp._S7_bc06__testmultiplegenomes.RAST.CDS.1725 or Psychrobacter_sp._S7_bc06__testmultiplegenomes.RAST.CDS.428 or Psychrobacter_sp._S7_bc06__testmultiplegenomes.RAST.CDS.2704 or Psychrobacter_sp._S7_bc06__testmultiplegenomes.RAST.CDS.2393 or Psychrobacter_sp._S7_bc06__testmultiplegenomes.RAST.CDS.962) or Psychrobacter_sp._S7_bc06__testmultiplegenomes.RAST.CDS.1472 | -
enoyl-[acyl-carrier-protein] reductase (NADH) (n-C10:0) | H+ + NADH + trans-Dec-2-enoyl-[acyl-carrier protein] => Decanoyl-ACP (n-C10:0ACP) + NAD+ | cytosol | 2.3.1.- | Psychrobacter_sp._S7_bc06__testmultiplegenomes.RAST.CDS.1361 | -
3-oxoacyl-[acyl-carrier-protein] synthase (n-C12:0) | Decanoyl-ACP (n-C10:0ACP) + H+ + Malonyl-[acyl-carrier protein] => 3-Oxododecanoyl-[acyl-carrier protein] + acyl carrier protein + CO2 | cytosol | 2.3.1.86 | Psychrobacter_sp._S7_bc06__testmultiplegenomes.RAST.CDS.2353 or Psychrobacter_sp._S7_bc06__testmultiplegenomes.RAST.CDS.2442 | -
3-oxoacyl-[acyl-carrier-protein] reductase (n-C12:0) | 3-Oxododecanoyl-[acyl-carrier protein] + H+ + NADPH <=> (R)-3-Hydroxydodecanoyl-[acyl-carrier protein] + NADP+ | cytosol | 1.1.1.100, 2.3.1.-, 2.3.1.85 | Psychrobacter_sp._S7_bc06__testmultiplegenomes.RAST.CDS.588 or Psychrobacter_sp._S7_bc06__testmultiplegenomes.RAST.CDS.466 | -
3-hydroxyacyl-[acyl-carrier-protein] dehydratase (n-C12:0) | (R)-3-Hydroxydodecanoyl-[acyl-carrier protein] => H2O + trans-Dodec-2-enoyl-[acyl-carrier protein] | cytosol | 2.3.1.-, 2.3.1.85, 2.3.1.86 | Psychrobacter_sp._S7_bc06__testmultiplegenomes.RAST.CDS.778 | -
enoyl-[acyl-carrier-protein] reductase (NADH) (n-C12:0) | H+ + NADH + trans-Dodec-2-enoyl-[acyl-carrier protein] => Dodecanoyl-ACP (n-C12:0ACP) + NAD+ | cytosol | 2.3.1.- | Psychrobacter_sp._S7_bc06__testmultiplegenomes.RAST.CDS.1361 | -
3-oxoacyl-[acyl-carrier-protein] synthase (n-C14:0) | Dodecanoyl-ACP (n-C12:0ACP) + H+ + Malonyl-[acyl-carrier protein] => 3-Oxotetradecanoyl-[acyl-carrier protein] + acyl carrier protein + CO2 | cytosol | 2.3.1.86 | Psychrobacter_sp._S7_bc06__testmultiplegenomes.RAST.CDS.2353 or Psychrobacter_sp._S7_bc06__testmultiplegenomes.RAST.CDS.2442 | -
3-oxoacyl-[acyl-carrier-protein] reductase (n-C14:0) | 3-Oxotetradecanoyl-[acyl-carrier protein] + H+ + NADPH <=> (R)-3-Hydroxytetradecanoyl-[acyl-carrier protein] + NADP+ | cytosol | 1.1.1.100, 2.3.1.-, 2.3.1.85 | Psychrobacter_sp._S7_bc06__testmultiplegenomes.RAST.CDS.588 or Psychrobacter_sp._S7_bc06__testmultiplegenomes.RAST.CDS.466 | -
acyl-[acyl-carrier-protein] synthetase  (n-C14:1) | acyl carrier protein + ATP + tetradecenoate (n-C14:1) => AMP + Diphosphate + cis-tetradec-7-enoyl-[acyl-carrier protein] (n-C14:1) | cytosol | 6.2.1.20 | Psychrobacter_sp._S7_bc06__testmultiplegenomes.RAST.CDS.589 | -
acyl-[acyl-carrier-protein] synthetase  (n-C16:1) | acyl carrier protein + ATP + Hexadecenoate (n-C16:1) => AMP + cis-hexadec-9-enoyl-[acyl-carrier protein] (n-C16:1) + Diphosphate | cytosol | - | Psychrobacter_sp._S7_bc06__testmultiplegenomes.RAST.CDS.589 | -
acyl-[acyl-carrier-protein] synthetase  (n-C12:0) | acyl carrier protein + ATP + laurate => AMP + Dodecanoyl-ACP (n-C12:0ACP) + Diphosphate | cytosol | 6.2.1. | Psychrobacter_sp._S7_bc06__testmultiplegenomes.RAST.CDS.589 | -
acyl-[acyl-carrier-protein] synthetase  (n-C10:0) | acyl carrier protein + ATP + Decanoate (n-C10:0) => AMP + Decanoyl-ACP (n-C10:0ACP) + Diphosphate | cytosol | 6.2.1.20 | Psychrobacter_sp._S7_bc06__testmultiplegenomes.RAST.CDS.589 | -
10-methyl-trans-undec-2-enoyl-ACPNAD+ oxidoreductase (A-specific) | 10-methyl-trans-undec-2-enoyl-ACP + H+ + NADH => 10-methyl-undecanoyl-ACP + NAD+ | cytosol | - | Psychrobacter_sp._S7_bc06__testmultiplegenomes.RAST.CDS.1361 | -
12-methyl-trans-tridec-2-enoyl-ACPNAD+ oxidoreductase (A-specific) | 12-methyl-trans-tridec-2-enoyl-ACP + H+ + NADH => 12-methyl-tridecanoyl-ACP + NAD+ | cytosol | - | Psychrobacter_sp._S7_bc06__testmultiplegenomes.RAST.CDS.1361 | -
12-methyl-trans-tetra-dec-2-enoyl-ACPNAD+ oxidoreductase (A-specific) | 12-methyl-trans-tetra-dec-2-enoyl-ACP + H+ + NADH => 12-methyl-tetra-decanoyl-ACP + NAD+ | cytosol | - | Psychrobacter_sp._S7_bc06__testmultiplegenomes.RAST.CDS.1361 | -
13-methyl-trans-tetra-dec-2-enoyl-ACPNAD+ oxidoreductase (A-specific) | 13-methyl-trans-tetra-dec-2-enoyl-ACP + H+ + NADH => 13-methyl-tetra-decanoyl-ACP + NAD+ | cytosol | - | Psychrobacter_sp._S7_bc06__testmultiplegenomes.RAST.CDS.1361 | -
enoyl-[acyl-carrier-protein] reductase (NADH) (n-C14:0) | H+ + NADH + trans-Tetradec-2-enoyl-[acyl-carrier protein] => Myristoyl-ACP (n-C14:0ACP) + NAD+ | cytosol | 2.3.1.- | Psychrobacter_sp._S7_bc06__testmultiplegenomes.RAST.CDS.1361 | -
3-oxoacyl-[acyl-carrier-protein] synthase (n-C16:0) | H+ + Malonyl-[acyl-carrier protein] + Myristoyl-ACP (n-C14:0ACP) => 3-Oxohexadecanoyl-[acyl-carrier protein] + acyl carrier protein + CO2 | cytosol | 2.3.1.86 | Psychrobacter_sp._S7_bc06__testmultiplegenomes.RAST.CDS.2353 or Psychrobacter_sp._S7_bc06__testmultiplegenomes.RAST.CDS.2442 | -
3-oxoacyl-[acyl-carrier-protein] reductase (n-C16:0) | 3-Oxohexadecanoyl-[acyl-carrier protein] + H+ + NADPH <=> R-3-hydroxypalmitoyl-[acyl-carrier protein] + NADP+ | cytosol | 1.1.1.100, 2.3.1.-, 2.3.1.85 | Psychrobacter_sp._S7_bc06__testmultiplegenomes.RAST.CDS.588 or Psychrobacter_sp._S7_bc06__testmultiplegenomes.RAST.CDS.466 | -
3-hydroxyacyl-[acyl-carrier-protein] dehydratase (n-C16:0) | R-3-hydroxypalmitoyl-[acyl-carrier protein] => H2O + trans-Hexadec-2-enoyl-[acyl-carrier protein] | cytosol | 2.3.1.-, 2.3.1.85, 2.3.1.86 | Psychrobacter_sp._S7_bc06__testmultiplegenomes.RAST.CDS.778 | -
enoyl-[acyl-carrier-protein] reductase (NADH) (n-C16:0) | H+ + NADH + trans-Hexadec-2-enoyl-[acyl-carrier protein] => NAD+ + Palmitoyl-ACP (n-C16:0ACP) | cytosol | 1.3.1.9 | Psychrobacter_sp._S7_bc06__testmultiplegenomes.RAST.CDS.1361 | -
3-oxoacyl-[acyl-carrier-protein] synthase (n-C18:0) | H+ + Malonyl-[acyl-carrier protein] + Palmitoyl-ACP (n-C16:0ACP) => 3-Oxooctadecanoyl-[acyl-carrier protein] + acyl carrier protein + CO2 | cytosol | 2.3.1.41 | Psychrobacter_sp._S7_bc06__testmultiplegenomes.RAST.CDS.2353 or Psychrobacter_sp._S7_bc06__testmultiplegenomes.RAST.CDS.2442 | -
3-oxoacyl-[acyl-carrier-protein] reductase (n-C18:0) | 3-Oxooctadecanoyl-[acyl-carrier protein] + H+ + NADPH <=> (R)-3-Hydroxyoctadecanoyl-[acyl-carrier protein] + NADP+ | cytosol | 1.1.1.100 | Psychrobacter_sp._S7_bc06__testmultiplegenomes.RAST.CDS.466 or Psychrobacter_sp._S7_bc06__testmultiplegenomes.RAST.CDS.588 | -
3-hydroxyacyl-[acyl-carrier-protein] dehydratase (n-C18:0) | (R)-3-Hydroxyoctadecanoyl-[acyl-carrier protein] => H2O + trans-octadec-2-enoyl-[acyl-carrier protein] | cytosol | 2.3.1.-, 4.2.1.-, 4.2.1.61 | Psychrobacter_sp._S7_bc06__testmultiplegenomes.RAST.CDS.778 | -
enoyl-[acyl-carrier-protein] reductase (NADH) (n-C18:0) | H+ + NADH + trans-octadec-2-enoyl-[acyl-carrier protein] => NAD+ + Octadecanoyl-ACP (n-C18:0ACP) | cytosol | 1.3.1.9 | Psychrobacter_sp._S7_bc06__testmultiplegenomes.RAST.CDS.1361 | -
14-methyl-trans-pentadec-2-enoyl-ACPNAD+ oxidoreductase (A-specific) | 14-methyl-trans-pentadec-2-enoyl-ACP + H+ + NADH => 14-methyl-pentadecanoyl-ACP + NAD+ | cytosol | - | Psychrobacter_sp._S7_bc06__testmultiplegenomes.RAST.CDS.1361 | -
4-methyl-trans-pent-2-enoyl-ACPNAD+ oxidoreductase (A-specific) | 4-methyl-trans-pent-2-enoyl-ACP + H+ + NADH => 4-methyl-pentanoyl-ACP + NAD+ | cytosol | - | Psychrobacter_sp._S7_bc06__testmultiplegenomes.RAST.CDS.1361 | -
6-methyl-trans-hept-2-enoyl-ACPNAD+ oxidoreductase (A-specific) | 6-methyl-trans-hept-2-enoyl-ACP + H+ + NADH => 6-methyl-heptanoyl-ACP + NAD+ | cytosol | - | Psychrobacter_sp._S7_bc06__testmultiplegenomes.RAST.CDS.1361 | -
6-methyl-trans-oct-2-enoyl-ACPNAD+ oxidoreductase (A-specific) | 6-methyl-trans-oct-2-enoyl-ACP + H+ + NADH => 6-methyl-octanoyl-ACP + NAD+ | cytosol | - | Psychrobacter_sp._S7_bc06__testmultiplegenomes.RAST.CDS.1361 | -
8-methyl-trans-dec-2-enoyl-ACPNAD+ oxidoreductase (A-specific) | 8-methyl-trans-dec-2-enoyl-ACP + H+ + NADH => 8-methyl-decanoyl-ACP + NAD+ | cytosol | - | Psychrobacter_sp._S7_bc06__testmultiplegenomes.RAST.CDS.1361 | -
8-methyl-trans-non-2-enoyl-ACPNAD+ oxidoreductase (A-specific) | 8-methyl-trans-non-2-enoyl-ACP + H+ + NADH => 8-methyl-nonanoyl-ACP + NAD+ | cytosol | - | Psychrobacter_sp._S7_bc06__testmultiplegenomes.RAST.CDS.1361 | -
9-methyl-trans-dec-2-enoyl-ACPNAD+ oxidoreductase (A-specific) | 9-methyl-trans-dec-2-enoyl-ACP + H+ + NADH => 9-methyl-decanoyl-ACP + NAD+ | cytosol | - | Psychrobacter_sp._S7_bc06__testmultiplegenomes.RAST.CDS.1361 | -
3-hydroxyacyl-CoA dehydratase (3-hydroxyisobutyryl-CoA) | 2-Methylprop-2-enoyl-CoA + H2O => (S)-3-Hydroxyisobutyryl-CoA | cytosol | 4.2.1.17 | Psychrobacter_sp._S7_bc06__testmultiplegenomes.RAST.CDS.2704 or Psychrobacter_sp._S7_bc06__testmultiplegenomes.RAST.CDS.2393 or Psychrobacter_sp._S7_bc06__testmultiplegenomes.RAST.CDS.962 or Psychrobacter_sp._S7_bc06__testmultiplegenomes.RAST.CDS.428 or Psychrobacter_sp._S7_bc06__testmultiplegenomes.RAST.CDS.1725 | -
3-hydroxyacyl-CoA dehydratase (3-hydroxytetradecanoyl-CoA) | (S)-3-Hydroxytetradecanoyl-CoA <=> H2O + trans-Tetradec-2-enoyl-CoA | cytosol | 4.2.1.17, 4.2.1.74 | (Psychrobacter_sp._S7_bc06__testmultiplegenomes.RAST.CDS.962 or Psychrobacter_sp._S7_bc06__testmultiplegenomes.RAST.CDS.2393 or Psychrobacter_sp._S7_bc06__testmultiplegenomes.RAST.CDS.2704 or Psychrobacter_sp._S7_bc06__testmultiplegenomes.RAST.CDS.1725 or Psychrobacter_sp._S7_bc06__testmultiplegenomes.RAST.CDS.428) or Psychrobacter_sp._S7_bc06__testmultiplegenomes.RAST.CDS.1472 | -
acyl-CoA dehydrogenase (tetradecanoyl-CoA) | FAD + Tetradecanoyl-CoA (n-C14:0CoA) <=> FADH2 + trans-Tetradec-2-enoyl-CoA | cytosol | 1.3.3.6, 1.3.8.7, 1.3.8.8 | Psychrobacter_sp._S7_bc06__testmultiplegenomes.RAST.CDS.1170 or Psychrobacter_sp._S7_bc06__testmultiplegenomes.RAST.CDS.1583 or Psychrobacter_sp._S7_bc06__testmultiplegenomes.RAST.CDS.2276 or Psychrobacter_sp._S7_bc06__testmultiplegenomes.RAST.CDS.139 | -
3-hydroxyacyl-CoA dehydratase (3-hydroxyhexadecanoyl-CoA) | (S)-3-Hydroxyhexadecanoyl-CoA <=> H2O + trans-Hexadec-2-enoyl-CoA | cytosol | 4.2.1.17, 4.2.1.74 | (Psychrobacter_sp._S7_bc06__testmultiplegenomes.RAST.CDS.2393 or Psychrobacter_sp._S7_bc06__testmultiplegenomes.RAST.CDS.962 or Psychrobacter_sp._S7_bc06__testmultiplegenomes.RAST.CDS.2704 or Psychrobacter_sp._S7_bc06__testmultiplegenomes.RAST.CDS.1725 or Psychrobacter_sp._S7_bc06__testmultiplegenomes.RAST.CDS.428) or Psychrobacter_sp._S7_bc06__testmultiplegenomes.RAST.CDS.1472 | -
acyl-CoA dehydrogenase (hexadecanoyl-CoA) | FAD + Palmitoyl-CoA (n-C16:0CoA) <=> FADH2 + trans-Hexadec-2-enoyl-CoA | cytosol | 1.3.3.6, 1.3.8.7, 1.3.8.8 | Psychrobacter_sp._S7_bc06__testmultiplegenomes.RAST.CDS.1170 or Psychrobacter_sp._S7_bc06__testmultiplegenomes.RAST.CDS.139 or Psychrobacter_sp._S7_bc06__testmultiplegenomes.RAST.CDS.1583 or Psychrobacter_sp._S7_bc06__testmultiplegenomes.RAST.CDS.2276 | -
2-Methylprop-2-enoyl-CoA (2-Methylbut-2-enoyl-CoA) | 2-methylcrotonoyl-CoA(4-) + H2O <=> (2S,3S)-3-hydroxy-2-methylbutanoyl-CoA(4-) | cytosol | - | Psychrobacter_sp._S7_bc06__testmultiplegenomes.RAST.CDS.1581 or (Psychrobacter_sp._S7_bc06__testmultiplegenomes.RAST.CDS.2704 or Psychrobacter_sp._S7_bc06__testmultiplegenomes.RAST.CDS.2393 or Psychrobacter_sp._S7_bc06__testmultiplegenomes.RAST.CDS.962 or Psychrobacter_sp._S7_bc06__testmultiplegenomes.RAST.CDS.1725 or Psychrobacter_sp._S7_bc06__testmultiplegenomes.RAST.CDS.428) | -
3-hydroxyacyl-CoA dehydrogenase (2-Methylacetoacetyl-CoA) | (2S,3S)-3-hydroxy-2-methylbutanoyl-CoA(4-) + NAD+ <=> 2-methylacetoacetyl-CoA(4-) + H+ + NADH | cytosol | 1.1.1.178, 1.1.1.35 | Psychrobacter_sp._S7_bc06__testmultiplegenomes.RAST.CDS.1581 and (Psychrobacter_sp._S7_bc06__testmultiplegenomes.RAST.CDS.1581 or Psychrobacter_sp._S7_bc06__testmultiplegenomes.RAST.CDS.2393) | -
Fatty-Acid- Coenzyme A Ligase (Tetradecanoate) | ATP + CoA + tetradecanoate (n-C14:0) => AMP + Diphosphate + Tetradecanoyl-CoA (n-C14:0CoA) | cytosol | - | Psychrobacter_sp._S7_bc06__testmultiplegenomes.RAST.CDS.2315 or Psychrobacter_sp._S7_bc06__testmultiplegenomes.RAST.CDS.2314 or Psychrobacter_sp._S7_bc06__testmultiplegenomes.RAST.CDS.1579 or Psychrobacter_sp._S7_bc06__testmultiplegenomes.RAST.CDS.1174 or Psychrobacter_sp._S7_bc06__testmultiplegenomes.RAST.CDS.167 or Psychrobacter_sp._S7_bc06__testmultiplegenomes.RAST.CDS.1175 | -
C160 Fatty Acid Activation | ATP + CoA + Hexadecanoate (n-C16:0) => AMP + Palmitoyl-CoA (n-C16:0CoA) + Diphosphate | cytosol | - | Psychrobacter_sp._S7_bc06__testmultiplegenomes.RAST.CDS.1579 or Psychrobacter_sp._S7_bc06__testmultiplegenomes.RAST.CDS.2314 or Psychrobacter_sp._S7_bc06__testmultiplegenomes.RAST.CDS.1174 or Psychrobacter_sp._S7_bc06__testmultiplegenomes.RAST.CDS.167 or Psychrobacter_sp._S7_bc06__testmultiplegenomes.RAST.CDS.1175 or Psychrobacter_sp._S7_bc06__testmultiplegenomes.RAST.CDS.2315 | -
Fatty-Acid- Coenzyme A Ligase (Hexadecenoate) | ATP + CoA + Hexadecenoate (n-C16:1) <=> AMP + Hexadecenoyl-CoA (n-C16:1CoA) + Diphosphate | cytosol | - | Psychrobacter_sp._S7_bc06__testmultiplegenomes.RAST.CDS.2315 or Psychrobacter_sp._S7_bc06__testmultiplegenomes.RAST.CDS.167 or Psychrobacter_sp._S7_bc06__testmultiplegenomes.RAST.CDS.1175 or Psychrobacter_sp._S7_bc06__testmultiplegenomes.RAST.CDS.2314 or Psychrobacter_sp._S7_bc06__testmultiplegenomes.RAST.CDS.1579 or Psychrobacter_sp._S7_bc06__testmultiplegenomes.RAST.CDS.1174 | -
C180 Fatty Acid Activation | ATP + CoA + octadecanoate (n-C18:0) => AMP + Diphosphate + Stearoyl-CoA (n-C18:0CoA) | cytosol | - | Psychrobacter_sp._S7_bc06__testmultiplegenomes.RAST.CDS.2315 or Psychrobacter_sp._S7_bc06__testmultiplegenomes.RAST.CDS.2314 or Psychrobacter_sp._S7_bc06__testmultiplegenomes.RAST.CDS.1579 or Psychrobacter_sp._S7_bc06__testmultiplegenomes.RAST.CDS.1174 or Psychrobacter_sp._S7_bc06__testmultiplegenomes.RAST.CDS.167 or Psychrobacter_sp._S7_bc06__testmultiplegenomes.RAST.CDS.1175 | -
C181 Fatty Acid Activation | ATP + CoA + octadecenoate (n-C18:1) => AMP + Octadecenoyl-CoA (n-C18:1CoA) + Diphosphate | cytosol | - | Psychrobacter_sp._S7_bc06__testmultiplegenomes.RAST.CDS.2315 or Psychrobacter_sp._S7_bc06__testmultiplegenomes.RAST.CDS.1174 or Psychrobacter_sp._S7_bc06__testmultiplegenomes.RAST.CDS.1579 or Psychrobacter_sp._S7_bc06__testmultiplegenomes.RAST.CDS.2314 or Psychrobacter_sp._S7_bc06__testmultiplegenomes.RAST.CDS.1175 or Psychrobacter_sp._S7_bc06__testmultiplegenomes.RAST.CDS.167 | -
fatty-acid--CoA ligase (ANTEISO15) | ATP + CoA + Fatty acid (Anteiso-C15:0) <=> fa4coa,Anteiso-C15:0 CoA Anteisopentadecanoyl-CoA + AMP + Diphosphate | cytosol | - | Psychrobacter_sp._S7_bc06__testmultiplegenomes.RAST.CDS.167 or Psychrobacter_sp._S7_bc06__testmultiplegenomes.RAST.CDS.1175 or Psychrobacter_sp._S7_bc06__testmultiplegenomes.RAST.CDS.1579 or Psychrobacter_sp._S7_bc06__testmultiplegenomes.RAST.CDS.2314 or Psychrobacter_sp._S7_bc06__testmultiplegenomes.RAST.CDS.1174 or Psychrobacter_sp._S7_bc06__testmultiplegenomes.RAST.CDS.2315 | -
fatty-acid--CoA ligase (ANTEISO17) | ATP + CoA + Fatty acid (Anteiso-C17:0) <=> fa12coa,Anteiso-C17:0 CoA Anteisoheptadecanoyl-CoA + AMP + Diphosphate | cytosol | - | Psychrobacter_sp._S7_bc06__testmultiplegenomes.RAST.CDS.2315 or Psychrobacter_sp._S7_bc06__testmultiplegenomes.RAST.CDS.1175 or Psychrobacter_sp._S7_bc06__testmultiplegenomes.RAST.CDS.167 or Psychrobacter_sp._S7_bc06__testmultiplegenomes.RAST.CDS.1174 or Psychrobacter_sp._S7_bc06__testmultiplegenomes.RAST.CDS.2314 or Psychrobacter_sp._S7_bc06__testmultiplegenomes.RAST.CDS.1579 | -
fatty-acid--CoA ligase (ISO14) | ATP + CoA + Fatty acid (Iso-C14:0) <=> AMP + fa1coa,Iso-C14:0 CoA Isotetradecanoyl-CoA + Diphosphate | cytosol | - | Psychrobacter_sp._S7_bc06__testmultiplegenomes.RAST.CDS.1174 or Psychrobacter_sp._S7_bc06__testmultiplegenomes.RAST.CDS.1579 or Psychrobacter_sp._S7_bc06__testmultiplegenomes.RAST.CDS.2314 or Psychrobacter_sp._S7_bc06__testmultiplegenomes.RAST.CDS.1175 or Psychrobacter_sp._S7_bc06__testmultiplegenomes.RAST.CDS.167 or Psychrobacter_sp._S7_bc06__testmultiplegenomes.RAST.CDS.2315 | -
fatty-acid--CoA ligase (ISO15) | ATP + CoA + Fatty acid (Iso-C15:0) <=> AMP + fa3coa,Iso-C15:0 CoA Isopentadecanoyl-CoA + Diphosphate | cytosol | - | Psychrobacter_sp._S7_bc06__testmultiplegenomes.RAST.CDS.2315 or Psychrobacter_sp._S7_bc06__testmultiplegenomes.RAST.CDS.1175 or Psychrobacter_sp._S7_bc06__testmultiplegenomes.RAST.CDS.167 or Psychrobacter_sp._S7_bc06__testmultiplegenomes.RAST.CDS.1174 or Psychrobacter_sp._S7_bc06__testmultiplegenomes.RAST.CDS.2314 or Psychrobacter_sp._S7_bc06__testmultiplegenomes.RAST.CDS.1579 | -
fatty-acid--CoA ligase (ISO16) | ATP + CoA + Fatty acid (iso-C16:0) <=> AMP + fa6coa,Iso-C16:0 CoA Isohexadecanoyl-CoA + Diphosphate | cytosol | - | Psychrobacter_sp._S7_bc06__testmultiplegenomes.RAST.CDS.2314 or Psychrobacter_sp._S7_bc06__testmultiplegenomes.RAST.CDS.1579 or Psychrobacter_sp._S7_bc06__testmultiplegenomes.RAST.CDS.1174 or Psychrobacter_sp._S7_bc06__testmultiplegenomes.RAST.CDS.167 or Psychrobacter_sp._S7_bc06__testmultiplegenomes.RAST.CDS.1175 or Psychrobacter_sp._S7_bc06__testmultiplegenomes.RAST.CDS.2315 | -
fatty-acid--CoA ligase (ISO17) | ATP + CoA + Fatty acid (Iso-C17:0) <=> AMP + fa11coa, Iso-C17:0 CoA Isoheptadecanoyl-CoA + Diphosphate | cytosol | - | Psychrobacter_sp._S7_bc06__testmultiplegenomes.RAST.CDS.2315 or Psychrobacter_sp._S7_bc06__testmultiplegenomes.RAST.CDS.1174 or Psychrobacter_sp._S7_bc06__testmultiplegenomes.RAST.CDS.2314 or Psychrobacter_sp._S7_bc06__testmultiplegenomes.RAST.CDS.1579 or Psychrobacter_sp._S7_bc06__testmultiplegenomes.RAST.CDS.1175 or Psychrobacter_sp._S7_bc06__testmultiplegenomes.RAST.CDS.167 | -
3-hydroxyacyl-CoA dehydrogenase (acetoacetyl-CoA) | Acetoacetyl-CoA + H+ + NADH <=> (S)-3-hydroxybutanoyl-CoA(4-) + NAD+ | cytosol | 1.1.1.35 | (Psychrobacter_sp._S7_bc06__testmultiplegenomes.RAST.CDS.2393 or Psychrobacter_sp._S7_bc06__testmultiplegenomes.RAST.CDS.1581) or (Psychrobacter_sp._S7_bc06__testmultiplegenomes.RAST.CDS.1725 or Psychrobacter_sp._S7_bc06__testmultiplegenomes.RAST.CDS.428 or Psychrobacter_sp._S7_bc06__testmultiplegenomes.RAST.CDS.962 or Psychrobacter_sp._S7_bc06__testmultiplegenomes.RAST.CDS.2393 or Psychrobacter_sp._S7_bc06__testmultiplegenomes.RAST.CDS.2704) | -
3-hydroxyacyl-CoA dehydratase (3-hydroxybutanoyl-CoA) | (S)-3-hydroxybutanoyl-CoA(4-) <=> crotonoyl-CoA(4-) + H2O | cytosol | 4.2.1.150, 4.2.1.17, 4.2.1.55 | (Psychrobacter_sp._S7_bc06__testmultiplegenomes.RAST.CDS.2704 or Psychrobacter_sp._S7_bc06__testmultiplegenomes.RAST.CDS.962 or Psychrobacter_sp._S7_bc06__testmultiplegenomes.RAST.CDS.2393 or Psychrobacter_sp._S7_bc06__testmultiplegenomes.RAST.CDS.428 or Psychrobacter_sp._S7_bc06__testmultiplegenomes.RAST.CDS.1725) or Psychrobacter_sp._S7_bc06__testmultiplegenomes.RAST.CDS.1472 | -
3-hydroxyacyl-CoA dehydrogenase (3-oxohexanoyl-CoA) | 3-Oxohexanoyl-CoA + H+ + NADH <=> (S)-3-Hydroxyhexanoyl-CoA + NAD+ | cytosol | 1.1.1.211, 1.1.1.35 | Psychrobacter_sp._S7_bc06__testmultiplegenomes.RAST.CDS.1581 or Psychrobacter_sp._S7_bc06__testmultiplegenomes.RAST.CDS.2393 | -
3-hydroxyadipyl-CoA dehydrogenase (NADH) | (3S)-3-Hydroxyadipyl-CoA + NAD+ => H+ + NADH + 3-Oxoadipyl-CoA | cytosol | 1.1.1.157, 1.1.1.35 | (Psychrobacter_sp._S7_bc06__testmultiplegenomes.RAST.CDS.1581 or Psychrobacter_sp._S7_bc06__testmultiplegenomes.RAST.CDS.2393) and Psychrobacter_sp._S7_bc06__testmultiplegenomes.RAST.CDS.1581 | -
beta-ketoacyl-ACP synthase | Acetyl-ACP + H+ + Malonyl-[acyl-carrier protein] => acyl carrier protein + Acetoacetyl-ACP + CO2 | cytosol | 2.3.1.-, 2.3.1.179, 2.3.1.180 | Psychrobacter_sp._S7_bc06__testmultiplegenomes.RAST.CDS.2353 or Psychrobacter_sp._S7_bc06__testmultiplegenomes.RAST.CDS.2442 | -
3-oxoacyl-[acyl-carrier-protein] reductase (n-C4:0) | Acetoacetyl-ACP + H+ + NADPH <=> (3R)-3-Hydroxyacyl-[acyl-carrier protein] + NADP+ | cytosol | 1.1.1.100 | Psychrobacter_sp._S7_bc06__testmultiplegenomes.RAST.CDS.588 or Psychrobacter_sp._S7_bc06__testmultiplegenomes.RAST.CDS.466 | -
3-hydroxyacyl-[acyl-carrier-protein] dehydratase (n-C4:0) | (3R)-3-Hydroxyacyl-[acyl-carrier protein] => But-2-enoyl-[acyl-carrier protein] + H2O | cytosol | 4.2.1.58 | Psychrobacter_sp._S7_bc06__testmultiplegenomes.RAST.CDS.778 | -
enoyl-[acyl-carrier-protein] reductase (NADH) (n-C4:0) | But-2-enoyl-[acyl-carrier protein] + H+ + NADH => Butyryl-ACP (n-C4:0ACP) + NAD+ | cytosol | 2.3.1.- | Psychrobacter_sp._S7_bc06__testmultiplegenomes.RAST.CDS.1361 | -
3-oxoacyl-[acyl-carrier-protein] synthase (n-C6:0) | Butyryl-ACP (n-C4:0ACP) + H+ + Malonyl-[acyl-carrier protein] => 3-Oxohexanoyl-[acyl-carrier protein] + acyl carrier protein + CO2 | cytosol | 2.3.1.86 | Psychrobacter_sp._S7_bc06__testmultiplegenomes.RAST.CDS.2353 or Psychrobacter_sp._S7_bc06__testmultiplegenomes.RAST.CDS.2442 | -
3-oxoacyl-[acyl-carrier-protein] reductase (n-C6:0) | 3-Oxohexanoyl-[acyl-carrier protein] + H+ + NADPH <=> (R)-3-Hydroxyhexanoyl-[acyl-carrier protein] + NADP+ | cytosol | 1.1.1.100, 2.3.1.-, 2.3.1.85 | Psychrobacter_sp._S7_bc06__testmultiplegenomes.RAST.CDS.588 or Psychrobacter_sp._S7_bc06__testmultiplegenomes.RAST.CDS.466 | -
3-hydroxyacyl-[acyl-carrier-protein] dehydratase (n-C6:0) | (R)-3-Hydroxyhexanoyl-[acyl-carrier protein] => H2O + trans-Hex-2-enoyl-[acyl-carrier protein] | cytosol | 2.3.1.-, 2.3.1.85, 2.3.1.86 | Psychrobacter_sp._S7_bc06__testmultiplegenomes.RAST.CDS.778 | -
enoyl-[acyl-carrier-protein] reductase (NADH) (n-C6:0) | H+ + NADH + trans-Hex-2-enoyl-[acyl-carrier protein] => Hexanoyl-ACP (n-C6:0ACP) + NAD+ | cytosol | 2.3.1.- | Psychrobacter_sp._S7_bc06__testmultiplegenomes.RAST.CDS.1361 | -
3-oxoacyl-[acyl-carrier-protein] synthase (n-C8:0) | H+ + Hexanoyl-ACP (n-C6:0ACP) + Malonyl-[acyl-carrier protein] => 3-Oxooctanoyl-[acyl-carrier protein] + acyl carrier protein + CO2 | cytosol | 2.3.1.86 | Psychrobacter_sp._S7_bc06__testmultiplegenomes.RAST.CDS.2353 or Psychrobacter_sp._S7_bc06__testmultiplegenomes.RAST.CDS.2442 | -
3-oxoacyl-[acyl-carrier-protein] reductase (n-C8:0) | 3-Oxooctanoyl-[acyl-carrier protein] + H+ + NADPH <=> (R)-3-Hydroxyoctanoyl-[acyl-carrier protein] + NADP+ | cytosol | 1.1.1.100, 2.3.1.-, 2.3.1.85 | Psychrobacter_sp._S7_bc06__testmultiplegenomes.RAST.CDS.588 or Psychrobacter_sp._S7_bc06__testmultiplegenomes.RAST.CDS.466 | -
3-hydroxyacyl-[acyl-carrier-protein] dehydratase (n-C8:0) | (R)-3-Hydroxyoctanoyl-[acyl-carrier protein] => H2O + trans-Oct-2-enoyl-[acyl-carrier protein] | cytosol | 2.3.1.-, 2.3.1.85, 2.3.1.86 | Psychrobacter_sp._S7_bc06__testmultiplegenomes.RAST.CDS.778 | -
enoyl-[acyl-carrier-protein] reductase (NADH) (n-C8:0) | H+ + NADH + trans-Oct-2-enoyl-[acyl-carrier protein] => NAD+ + Octanoyl-ACP (n-C8:0ACP) | cytosol | 2.3.1.- | Psychrobacter_sp._S7_bc06__testmultiplegenomes.RAST.CDS.1361 | -
3-oxoacyl-[acyl-carrier-protein] synthase (n-C10:0) | H+ + Malonyl-[acyl-carrier protein] + Octanoyl-ACP (n-C8:0ACP) => 3-Oxodecanoyl-[acyl-carrier protein] + acyl carrier protein + CO2 | cytosol | 2.3.1.86 | Psychrobacter_sp._S7_bc06__testmultiplegenomes.RAST.CDS.2353 or Psychrobacter_sp._S7_bc06__testmultiplegenomes.RAST.CDS.2442 | -
3-oxoacyl-[acyl-carrier-protein] reductase (n-C10:0) | 3-Oxodecanoyl-[acyl-carrier protein] + H+ + NADPH <=> (R)-3-Hydroxydecanoyl-[acyl-carrier protein] + NADP+ | cytosol | 1.1.1.100, 2.3.1.-, 2.3.1.85 | Psychrobacter_sp._S7_bc06__testmultiplegenomes.RAST.CDS.588 or Psychrobacter_sp._S7_bc06__testmultiplegenomes.RAST.CDS.466 | -

Subsystem: Fatty acid synthesis